One subsystem of 2702.110 (emmamglass/Gardnerella_Pangenome), a genome-scale metabolic model of Gardnerella vaginalis: 6 reactions and 12 genes.
The model file names no subsystems; reactions are grouped by the subsystem or pathway that their identifiers have in BiGG, VMH, KEGG or MetaCyc, so a group may be only a fragment of its pathway.
The model names genes by KEGG entries, such as tto:Thethe_01622. These are probably homologs, not this organism's own genes.

- ATP + D-Glucose <=> ADP + H+ + D-glucose-6-phosphate in the cytosol. Hexokinase (EC 2.7.1.1, 2.7.1.2), encoded by tto:Thethe_01622 or gvg:HMPREF0421_20174 or psn:Pedsa_1808 or art:Arth_0580 or dth:DICTH_1572 or gvg:HMPREF0421_20897 or pmo:Pmob_0855.
- Glucose-1-phosphate + TTP <=> dTDPglucose + PPi in the cytosol. Dttp:Alpha-D-Glucose-1-Phosphate Thymidylyltransferase (EC 2.7.7.24), encoded by gvg:HMPREF0421_20399.
- dTDPglucose => H2O + dTDP-4-oxo-6-deoxy-D-glucose in the cytosol. Dtdp-Glucose 4,6-Dehydratase (EC 4.2.1.46), encoded by gvh:HMPREF9231_1155.
- dTDP-4-oxo-6-deoxy-D-glucose <=> dTDP-4-oxo-L-rhamnose in the cytosol. dTDP-4-dehydro-6-deoxy-D-glucose 3,5-epimerase (EC 5.1.3.13), encoded by mhos:CXR34_13810.
- 6-O-phosphonato-alpha-D-glucopyranose => Inositol 3-phosphate in the cytosol. 1D-myo-inositol-3-phosphate lyase (isomerizing) (EC 5.5.1.4), encoded by gvh:HMPREF9231_1287.
- H2O + Inositol 3-phosphate => Phosphate + L-Inositol in the cytosol. Myo-Inositol-1(Or 4)-Monophosphatase (EC 3.1.3.25), encoded by gvg:HMPREF0421_20796.

Subsystem: Streptomycin biosynthesis